Organism: Saccharomyces cerevisiae
Category: Metabolite Pathway / Metabolic

## Reactions and transport
1. Hydrogen Ion + Glycerone phosphate + NADPH => NADP + Glycerol 3-phosphate
2. (2E)-Hexadecenoyl-CoA + Glycerol 3-phosphate => Coenzyme A + 1-palmitoylglycerol 3-phosphate; enzyme: Glycerol-3-phosphate O-acyltransferase (GPT2, SCT1)
3. Palmityl-CoA + 1-palmitoylglycerol 3-phosphate => Coenzyme A + PA(14:0/14:1(9Z)); enzyme: oleoyl-CoA: lysophosphatidate acyltransferase (LOA1, ALE1, TGL4, SLC1, TGL5)
4. Transport: PA(14:0/14:1(9Z)) [Mitochondrial Outer Membrane] => PA(14:0/14:1(9Z)) [Inner Membrane]; transporter: Ups1/Mdm35p heterodimer (UPS1, MDM35)
5. Transport: PA(14:0/14:1(9Z)) [Endoplasmic Reticulum] => PA(14:0/14:1(9Z)) [Mitochondrial Outer Membrane]; transporter: ERMES COMPLEX (MMM1, MDM12, MDM10, MDM34)
6. PA(14:0/14:1(9Z)) + Cytidine triphosphate + Hydrogen Ion => CDP-DG(14:0/14:1(9Z)) + Pyrophosphate; enzyme: Phosphatidate cytidylyltransferase (CDS1, TAM41); EC 2.7.7.41
7. CDP-DG(14:0/14:1(9Z)) + Glycerol 3-phosphate => Cytidine monophosphate + PGP(16:0/16:0) + Hydrogen Ion; enzyme: CDP-diacylglycerol--glycerol-3-phosphate 3-phosphatidyltransferase (PGS1); EC 2.7.8.5
8. Water + PGP(16:0/16:0) => PG(16:0/16:0) + Phosphate; enzyme: Phosphatidylglycerophosphatase GEP4, mitochondrial (GEP4); EC 3.1.3.27
9. PG(16:0/16:0) + CDP-DG(20:0/22:0) => Cytidine monophosphate + Hydrogen Ion + CL(14:0/14:1(9Z)/20:0/22:0); enzyme: Cardiolipin synthase (CMP-forming) (CRD1); EC 2.7.8.41
10. CL(14:0/14:1(9Z)/20:0/22:0) => CL(14:0/14:1(9Z)/20:0/22:0) (the change is not specified)
11. CL(14:0/14:1(9Z)/20:0/22:0) => 1-MLCL(0:0/16:0/16:0/16:0); enzyme: lipase Cldp1 (CENPK1137D_3078)
12. 1-MLCL(0:0/16:0/16:0/16:0) => 2-MLCL(16:0/16:0/16:0/0:0)
13. 2-MLCL(16:0/16:0/16:0/0:0) => 2-MLCL(16:0/16:0/16:0/0:0) (the change is not specified)
14. 2-MLCL(16:0/16:0/16:0/0:0) => CL(14:0/14:1(9Z)/20:0/22:0); enzyme: transacylase Taz1p (CENPK1137D_1833)

## Proteins
Glycerol-3-phosphate O-acyltransferase 2 (GPT2, P36148); Glycerol-3-phosphate O-acyltransferase 1 (SCT1, P32784); acyl-CoA:lyso-phospholipid acyltransferase (ALE1, Q08548); Probable 1-acyl-sn-glycerol-3-phosphate acyltransferase (SLC1, P33333); Lipase 4 (TGL4, P36165); Lysophosphatidic acid:oleoyl-CoA acyltransferase 1 (LOA1, Q06508); Lipase 5 (TGL5, Q12043); CDP-diacylglycerol--glycerol-3-phosphate 3-phosphatidyltransferase (PGS1, P25578); Phosphatidate cytidylyltransferase, mitochondrial (TAM41, P53230); Phosphatidylglycerophosphatase GEP4, mitochondrial (GEP4, P38812); Protein UPS1, mitochondrial (UPS1, Q05776); Mitochondrial distribution and morphology protein 34 (MDM34, P53083); Phosphatidate cytidylyltransferase (CDS1, P38221); Mitochondrial distribution and morphology protein 35 (MDM35, O60200); Maintenance of mitochondrial morphology protein 1 (MMM1, P41800); Mitochondrial distribution and morphology protein 10 (MDM10, P18409); Mitochondrial distribution and morphology protein 12 (MDM12, Q92328); Cardiolipin synthase (CMP-forming) (CRD1, Q07560); lipase Cldp1 (CENPK1137D_3078, N1P9W4); transacylase Taz1p (CENPK1137D_1833, N1NWI7)

## Metabolites
(2E)-Hexadecenoyl-CoA; 1-MLCL(0:0/16:0/16:0/16:0); 1-palmitoylglycerol 3-phosphate; 2-MLCL(16:0/16:0/16:0/0:0); CDP-DG(14:0/14:1(9Z)); CDP-DG(20:0/22:0); CL(14:0/14:1(9Z)/20:0/22:0); Coenzyme A; Cytidine monophosphate; Cytidine triphosphate; Glycerol 3-phosphate; Glycerone phosphate; Hydrogen Ion; NADP; NADPH; PA(14:0/14:1(9Z)); PG(16:0/16:0); PGP(16:0/16:0); Palmityl-CoA; Phosphate; Pyrophosphate; Water

## Summary
The biosynthesis of cardiolipin (CL) begins in the endoplasmic reticulum. Glycerone phosphate interacts with an NADPH resulting in the release of NADP and glycerol 3-phosphate. Glycerol 3-phosphate reacts with glycerol-3-phosphate O-acyltransferase resulting in the release of 1-acyl-sn-glycerol 3-phosphate (lysophosphatidic acid or LysoPA). The resulting compound reacts with an acyl-CoA via lysophosphatidate acyltransferase, resulting in the release of a phosphatidic acid (PA or 1,2-diacyl-sn-glycerol 3-phosphate). Phosphatidic acid is transported to the mitochondrial outer membrane. Once in, it gets transported into the mitochondrial inner membrane. The phosphatidic acid reacts with cytidine triphosphate through a phosphatidate cytidyltransferase resulting in the release of a CDP-diacylglycerol (CDP-DG). The resulting compound reacts with a glycerol 3-phosphate through a CDP-diacylglycerol-glycerol-3-phosphate 3-phosphatidyltransferase resulting in the release of cytidine monophosphate and phosphatidylglycerophosphate (PGP). PGP reacts with phosphatidylglycerophosphatase GEP4 resulting in the release of phosphatidylglycerol (PG). PG reacts with a CDP-DG through a cardiolipin synthase resulting in the release of CL and cytidine monophosphate. Cardiolipin remodelling begins with the removal of an acyl chain to form 1-monolysocardiolipin (1-MLCL) via the lipase Cld1p. This is followed by the enzyme Taz1p transferring an acyl chain from a phospholipid (e.g. phosphatidylcholine) to reform cardiolipin.

## References
PMID 8196651, PMID 7961476, PMID 15210723, PMID 7476212, PMID 8789261, PMID 9169874, PMID 11544256, PMID 8196765, PMID 24374639, PMID 7608137, PMID 1332308, PMID 8972579, PMID 8203164

Pathway: Cardiolipin Biosynthesis CL(14:0/14:1(9Z)/20:0/22:0) (SMP0007785, PW008643)